One subsystem of L_lactis_310 (DriesClose/Validation-PaRMMoSaHN), a genome-scale metabolic model of an organism or community that the file does not name: 6 reactions and 4 genes.

1. fumarate reductase, EC 1.3.5.1
   Fumarate + Menaquinol 8 -> Succinate + Menaquinone 8  (cytosol)
   Genes: (MAHDIM_02485 or MAHDIM_07070 or MAHDIM_07075) and MAHDIM_06420

2. fumarate reductase complex (i.e. FRD, involved in anaerobic respiration, repressed in aerobic respiration), EC 1.3.5.1
   Succinate + Ubiquinone-8 -> Fumarate + Ubiquinol-8  (cytosol)

3. fumarate reductase, EC 1.3.5.1
   Fumarate + 2-Demethylmenaquinol 8 -> Succinate + 2-Demethylmenaquinone 8  (cytosol)
   Genes: (MAHDIM_02485 or MAHDIM_07070 or MAHDIM_07075) and MAHDIM_06420

4. Succinic dehydrogenase, EC 1.3.5.1
   Succinate + Ubiquinone-6 -> Fumarate + Ubiquinol-6  (cytosol)

5. succinate dehydrogenase (menaquinol 7:0 proton), EC 1.3.5.1
   Fumarate [cytosol] + mql7 [extracellular space] <-> Succinate [cytosol] + Menaquinone 7 [extracellular space]
   Genes: (MAHDIM_02485 or MAHDIM_07070 or MAHDIM_07075) and MAHDIM_06420

6. succinate dehydrogenase (methylmenaquinol 7: 0proton), EC 1.3.5.1
   Fumarate [cytosol] + methymenaquinol 7 [extracellular space] -> Succinate [cytosol] + methylmenaquinone 7 [extracellular space]
   Genes: (MAHDIM_02485 or MAHDIM_07070 or MAHDIM_07075) and MAHDIM_06420

Subsystem: NADH to fumarate electron transfer